Metabolic pathways - Aeromonas caviae (part 3 of 7)
KEGG pathway acav01100
Organism: Aeromonas caviae (Prokaryotes > Bacteria > other Gammaproteobacteria > Aeromonas)
Projected from a reference pathway through KEGG orthologs, so not all of it need apply to this organism.
Only part of this genome's gene assignments is listed here.

Reductive pentose phosphate cycle (Calvin cycle) (module M00165, partly present):
Step 8: D-Erythrose 4-phosphate + Glycerone phosphate <=> Sedoheptulose 1,7-bisphosphate. Sedoheptulose 1,7-bisphosphate <=> Glycerone phosphate + D-Erythrose 4-phosphate (R01829, EC 4.1.2.13). Catalysed by fructose-bisphosphate aldolase, class II: VI35_03205.
Step 9: From the product of step 7: D-Erythrose 4-phosphate + D-Fructose 6-phosphate <=> Sedoheptulose 7-phosphate + D-Glyceraldehyde 3-phosphate. Sedoheptulose 7-phosphate + D-Glyceraldehyde 3-phosphate <=> D-Erythrose 4-phosphate + D-Fructose 6-phosphate (R08575, EC 2.2.1.2). Catalysed by transaldolase: tal (VI35_05630).
Step 10: From the product of step 8: Sedoheptulose 1,7-bisphosphate <=> Sedoheptulose 7-phosphate. Reaction R01845.
Step 11: Sedoheptulose 7-phosphate + D-Glyceraldehyde 3-phosphate <=> D-Ribose 5-phosphate + D-Xylulose 5-phosphate (R01641, EC 2.2.1.1). Catalysed by transketolase: tkt.
Step 12: D-Ribose 5-phosphate <=> D-Ribulose 5-phosphate. Reaction R01056.
Step 13: From the product of step 11: D-Xylulose 5-phosphate <=> D-Ribulose 5-phosphate. D-Ribulose 5-phosphate <=> D-Xylulose 5-phosphate (R01529, EC 5.1.3.1). Catalysed by ribulose-phosphate 3-epimerase: VI35_05405.
Step 14: D-Ribulose 5-phosphate <=> D-Ribulose 1,5-bisphosphate. Reaction R01523.

Histidine biosynthesis, PRPP => histidine (module M00026, partly present):
Step 1: 5-Phospho-alpha-D-ribose 1-diphosphate <=> 1-(5-Phospho-D-ribosyl)-ATP. Reaction R01071.
Step 2: 1-(5-Phospho-D-ribosyl)-ATP <=> Phosphoribosyl-AMP. 1-(5-Phospho-D-ribosyl)-ATP + H2O <=> Phosphoribosyl-AMP + Diphosphate (R04035, EC 3.6.1.31). Catalysed by phosphoribosyl-AMP cyclohydrolase / phosphoribosyl-ATP pyrophosphohydrolase: VI35_10510.
Step 3: Phosphoribosyl-AMP <=> 5-(5-Phospho-D-ribosylaminoformimino)-1-(5-phosphoribosyl)-imidazole-4-carboxamide. Phosphoribosyl-AMP + H2O <=> 5-(5-Phospho-D-ribosylaminoformimino)-1-(5-phosphoribosyl)-imidazole-4-carboxamide (R04037, EC 3.5.4.19). Catalysed by phosphoribosyl-AMP cyclohydrolase / phosphoribosyl-ATP pyrophosphohydrolase: VI35_10510.
Step 4: 5-(5-Phospho-D-ribosylaminoformimino)-1-(5-phosphoribosyl)-imidazole-4-carboxamide <=> N-(5'-Phospho-D-1'-ribulosylformimino)-5-amino-1-(5''-phospho-D-ribosyl)-4-imidazolecarboxamide (R04640, EC 5.3.1.16). Catalysed by phosphoribosylformimino-5-aminoimidazole carboxamide ribotide isomerase: hisA (VI35_10535).
Step 5: N-(5'-Phospho-D-1'-ribulosylformimino)-5-amino-1-(5''-phospho-D-ribosyl)-4-imidazolecarboxamide <=> D-erythro-1-(Imidazol-4-yl)glycerol 3-phosphate. N-(5'-Phospho-D-1'-ribulosylformimino)-5-amino-1-(5''-phospho-D-ribosyl)-4-imidazolecarboxamide + L-Glutamine <=> D-erythro-1-(Imidazol-4-yl)glycerol 3-phosphate + 1-(5'-Phosphoribosyl)-5-amino-4-imidazolecarboxamide + L-Glutamate (R04558, EC 4.3.2.10). Catalysed by imidazole glycerol-phosphate synthase subunit HisH: hisH (VI35_10540).
Step 6: D-erythro-1-(Imidazol-4-yl)glycerol 3-phosphate <=> 3-(Imidazol-4-yl)-2-oxopropyl phosphate. D-erythro-1-(Imidazol-4-yl)glycerol 3-phosphate <=> 3-(Imidazol-4-yl)-2-oxopropyl phosphate + H2O (R03457, EC 4.2.1.19). Catalysed by imidazoleglycerol-phosphate dehydratase / histidinol-phosphatase: VI35_10545.
Step 7: 3-(Imidazol-4-yl)-2-oxopropyl phosphate <=> L-Histidinol phosphate. L-Histidinol phosphate + 2-Oxoglutarate <=> 3-(Imidazol-4-yl)-2-oxopropyl phosphate + L-Glutamate (R03243, EC 2.6.1.9). Catalysed by histidinol-phosphate aminotransferase: VI35_10550.
Step 8: L-Histidinol phosphate <=> L-Histidinol. L-Histidinol phosphate + H2O <=> L-Histidinol + Orthophosphate (R03013, EC 3.1.3.15). Catalysed by imidazoleglycerol-phosphate dehydratase / histidinol-phosphatase: VI35_10545.
Step 9: L-Histidinol <=> L-Histidinal. L-Histidinol + NAD+ <=> L-Histidinal + NADH + H+ (R03012, EC 1.1.1.23). Catalysed by histidinol dehydrogenase: hisD (VI35_10555).
Step 10: L-Histidinal <=> L-Histidine. L-Histidinal + H2O + NAD+ <=> L-Histidine + NADH + H+ (R01163, EC 1.1.1.23). Catalysed by histidinol dehydrogenase: hisD.

De novo purine biosynthesis, PRPP + glutamine => IMP (module M00048, partly present):
Step 1: 5-Phospho-alpha-D-ribose 1-diphosphate + L-Glutamine <=> 5-Phosphoribosylamine. 5-Phosphoribosylamine + Diphosphate + L-Glutamate <=> L-Glutamine + 5-Phospho-alpha-D-ribose 1-diphosphate + H2O (R01072, EC 2.4.2.14). Catalysed by amidophosphoribosyltransferase: VI35_09650.
Step 2: 5-Phosphoribosylamine <=> 5'-Phosphoribosylglycinamide. Reaction R04144.
Step 3: 5'-Phosphoribosylglycinamide <=> 5'-Phosphoribosyl-N-formylglycinamide. 10-Formyltetrahydrofolate + 5'-Phosphoribosylglycinamide <=> Tetrahydrofolate + 5'-Phosphoribosyl-N-formylglycinamide (R04325, EC 2.1.2.2). Catalysed by phosphoribosylglycinamide formyltransferase 1: VI35_13550.
Step 4: 5'-Phosphoribosyl-N-formylglycinamide <=> 2-(Formamido)-N1-(5'-phosphoribosyl)acetamidine. Reaction R04463.
Step 5: 2-(Formamido)-N1-(5'-phosphoribosyl)acetamidine <=> Aminoimidazole ribotide. ATP + 2-(Formamido)-N1-(5'-phosphoribosyl)acetamidine <=> ADP + Orthophosphate + Aminoimidazole ribotide (R04208, EC 6.3.3.1). Catalysed by phosphoribosylformylglycinamidine cyclo-ligase: VI35_13545.
Step 6: Aminoimidazole ribotide <=> 5-Carboxyamino-1-(5-phospho-D-ribosyl)imidazole. ATP + Aminoimidazole ribotide + HCO3- <=> ADP + Orthophosphate + 5-Carboxyamino-1-(5-phospho-D-ribosyl)imidazole (R07404, EC 6.3.4.18). Catalysed by 5-(carboxyamino)imidazole ribonucleotide synthase: VI35_00320.
Step 7: 5-Carboxyamino-1-(5-phospho-D-ribosyl)imidazole <=> 1-(5-Phospho-D-ribosyl)-5-amino-4-imidazolecarboxylate (R07405, EC 5.4.99.18). Catalysed by 5-(carboxyamino)imidazole ribonucleotide mutase: purE (VI35_00325).
Step 8: 1-(5-Phospho-D-ribosyl)-5-amino-4-imidazolecarboxylate <=> 1-(5'-Phosphoribosyl)-5-amino-4-(N-succinocarboxamide)-imidazole. ATP + 1-(5-Phospho-D-ribosyl)-5-amino-4-imidazolecarboxylate + L-Aspartate <=> ADP + Orthophosphate + 1-(5'-Phosphoribosyl)-5-amino-4-(N-succinocarboxamide)-imidazole (R04591, EC 6.3.2.6). Catalysed by phosphoribosylaminoimidazole-succinocarboxamide synthase: VI35_16710.
Step 9: 1-(5'-Phosphoribosyl)-5-amino-4-(N-succinocarboxamide)-imidazole <=> 1-(5'-Phosphoribosyl)-5-amino-4-imidazolecarboxamide. 1-(5'-Phosphoribosyl)-5-amino-4-(N-succinocarboxamide)-imidazole <=> Fumarate + 1-(5'-Phosphoribosyl)-5-amino-4-imidazolecarboxamide (R04559, EC 4.3.2.2). Catalysed by adenylosuccinate lyase: VI35_14470.
Step 10: 1-(5'-Phosphoribosyl)-5-amino-4-imidazolecarboxamide <=> 1-(5'-Phosphoribosyl)-5-formamido-4-imidazolecarboxamide. 10-Formyltetrahydrofolate + 1-(5'-Phosphoribosyl)-5-amino-4-imidazolecarboxamide <=> Tetrahydrofolate + 1-(5'-Phosphoribosyl)-5-formamido-4-imidazolecarboxamide (R04560, EC 2.1.2.3). Catalysed by phosphoribosylaminoimidazolecarboxamide formyltransferase / IMP cyclohydrolase: purH (VI35_03455).
Step 11: 1-(5'-Phosphoribosyl)-5-formamido-4-imidazolecarboxamide <=> IMP. IMP + H2O <=> 1-(5'-Phosphoribosyl)-5-formamido-4-imidazolecarboxamide (R01127, EC 3.5.4.10). Catalysed by phosphoribosylaminoimidazolecarboxamide formyltransferase / IMP cyclohydrolase: purH.

Leucine degradation, leucine => acetoacetate + acetyl-CoA (module M00036, partly present):
Step 1: L-Leucine <=> 4-Methyl-2-oxopentanoate. L-Leucine + 2-Oxoglutarate <=> 4-Methyl-2-oxopentanoate + L-Glutamate (R01090, EC 2.6.1.42). Catalysed by branched-chain amino acid aminotransferase: VI35_00600.
Step 2: 4-Methyl-2-oxopentanoate + Enzyme N6-(lipoyl)lysine => [Dihydrolipoyllysine-residue (2-methylpropanoyl)transferase] S-(3-methylbutanoyl)dihydrolipoyllysine. 4-Methyl-2-oxopentanoate + Thiamin diphosphate <=> 3-Methyl-1-hydroxybutyl-ThPP + CO2 (R07601, EC 1.2.4.4). Catalysed by 2-oxoisovalerate dehydrogenase E1 component subunit alpha: pdhA (VI35_13760); 2-oxoisovalerate dehydrogenase E1 component subunit beta: VI35_13755. Then: 3-Methyl-1-hydroxybutyl-ThPP + Enzyme N6-(lipoyl)lysine <=> [Dihydrolipoyllysine-residue (2-methylpropanoyl)transferase] S-(3-methylbutanoyl)dihydrolipoyllysine + Thiamin diphosphate (R07602, EC 1.2.4.4). Catalysed by 2-oxoisovalerate dehydrogenase E1 component subunit alpha: pdhA; 2-oxoisovalerate dehydrogenase E1 component subunit beta: VI35_13755.
Step 3: [Dihydrolipoyllysine-residue (2-methylpropanoyl)transferase] S-(3-methylbutanoyl)dihydrolipoyllysine <=> 3-Methylbutanoyl-CoA + Enzyme N6-(dihydrolipoyl)lysine. 3-Methylbutanoyl-CoA + Enzyme N6-(dihydrolipoyl)lysine <=> CoA + [Dihydrolipoyllysine-residue (2-methylpropanoyl)transferase] S-(3-methylbutanoyl)dihydrolipoyllysine (R04097, EC 2.3.1.168). Catalysed by 2-oxoisovalerate dehydrogenase E2 component (dihydrolipoyl transacylase): VI35_13750.
Step 4: Enzyme N6-(dihydrolipoyl)lysine <=> Enzyme N6-(lipoyl)lysine. Reaction R07618 (lpdA), as in step 4 of module M00307.
Step 5: From the product of step 3: 3-Methylbutanoyl-CoA <=> 3-Methylcrotonyl-CoA. 3-Methylbutanoyl-CoA + FAD <=> 3-Methylcrotonyl-CoA + FADH2 (R04095, EC 1.3.8.4). Catalysed by isovaleryl-CoA dehydrogenase: VI35_10015.
Step 6: 3-Methylcrotonyl-CoA <=> 3-Methylglutaconyl-CoA. Reaction R04138.
Step 7: 3-Methylglutaconyl-CoA <=> (S)-3-Hydroxy-3-methylglutaryl-CoA. (S)-3-Hydroxy-3-methylglutaryl-CoA <=> 3-Methylglutaconyl-CoA + H2O (R02085, EC 4.2.1.18). Catalysed by methylglutaconyl-CoA hydratase: VI35_10005.
Step 8: (S)-3-Hydroxy-3-methylglutaryl-CoA <=> Acetoacetate. (S)-3-Hydroxy-3-methylglutaryl-CoA <=> Acetyl-CoA + Acetoacetate (R01360, EC 4.1.3.4). Catalysed by hydroxymethylglutaryl-CoA lyase: VI35_09995.

KDO2-lipid A biosynthesis, Raetz pathway, LpxL-LpxM type (module M00060, partly present):
Step 1: UDP-N-acetyl-alpha-D-glucosamine <=> UDP-3-O-(3-hydroxytetradecanoyl)-N-acetylglucosamine. (3R)-3-Hydroxytetradecanoyl-[acyl-carrier protein] + UDP-N-acetyl-alpha-D-glucosamine <=> Acyl-carrier protein + UDP-3-O-(3-hydroxytetradecanoyl)-N-acetylglucosamine (R04567, EC 2.3.1.129). Catalysed by UDP-N-acetylglucosamine acyltransferase: VI35_15485.
Step 2: UDP-3-O-(3-hydroxytetradecanoyl)-N-acetylglucosamine <=> UDP-3-O-(3-hydroxytetradecanoyl)-D-glucosamine. UDP-3-O-(3-hydroxytetradecanoyl)-N-acetylglucosamine + H2O <=> UDP-3-O-(3-hydroxytetradecanoyl)-D-glucosamine + Acetate (R04587, EC 3.5.1.108). Catalysed by UDP-3-O-[3-hydroxymyristoyl] N-acetylglucosamine deacetylase: lpxC (VI35_02275).
Step 3: UDP-3-O-(3-hydroxytetradecanoyl)-D-glucosamine <=> UDP-2,3-bis(3-hydroxytetradecanoyl)glucosamine. UDP-3-O-(3-hydroxytetradecanoyl)-D-glucosamine + (3R)-3-Hydroxytetradecanoyl-[acyl-carrier protein] <=> UDP-2,3-bis(3-hydroxytetradecanoyl)glucosamine + Acyl-carrier protein (R04550, EC 2.3.1.191). Catalysed by UDP-3-O-[3-hydroxymyristoyl] glucosamine N-acyltransferase: lpxD (VI35_15495).
Step 4: UDP-2,3-bis(3-hydroxytetradecanoyl)glucosamine <=> Lipid X. UDP-2,3-bis(3-hydroxytetradecanoyl)glucosamine + H2O <=> UMP + Lipid X (R04549, EC 3.6.1.54). Catalysed by UDP-2,3-diacylglucosamine hydrolase: lpxH (VI35_13270).
Step 5: UDP-2,3-bis(3-hydroxytetradecanoyl)glucosamine + Lipid X <=> Lipid A disaccharide. Reaction R04606.
Step 6: Lipid A disaccharide <=> 2,3,2'3'-Tetrakis(3-hydroxytetradecanoyl)-D-glucosaminyl-1,6-beta-D-glucosamine 1,4'-bisphosphate. Reaction R04657.
Step 7: 2,3,2'3'-Tetrakis(3-hydroxytetradecanoyl)-D-glucosaminyl-1,6-beta-D-glucosamine 1,4'-bisphosphate <=> 3-Deoxy-D-manno-octulosonyl-lipid IV(A). 2,3,2'3'-Tetrakis(3-hydroxytetradecanoyl)-D-glucosaminyl-1,6-beta-D-glucosamine 1,4'-bisphosphate + CMP-3-deoxy-D-manno-octulosonate <=> 3-Deoxy-D-manno-octulosonyl-lipid IV(A) + CMP (R04658, EC 2.4.99.12). Catalysed by 3-deoxy-D-manno-octulosonic-acid transferase: VI35_00465.
Step 8: 3-Deoxy-D-manno-octulosonyl-lipid IV(A) <=> KDO2-lipid IVA. 3-Deoxy-D-manno-octulosonyl-lipid IV(A) + CMP-3-deoxy-D-manno-octulosonate <=> KDO2-lipid IVA + CMP (R05074, EC 2.4.99.13). Catalysed by 3-deoxy-D-manno-octulosonic-acid transferase: VI35_00465.
Step 9: KDO2-lipid IVA <=> Lauroyl-KDO2-lipid IV(A). Dodecanoyl-[acyl-carrier protein] + KDO2-lipid IVA <=> Lauroyl-KDO2-lipid IV(A) + Acyl-carrier protein (R05146, EC 2.3.1.241). Catalysed by Kdo2-lipid IVA lauroyltransferase/acyltransferase: VI35_18745.
Step 10: Lauroyl-KDO2-lipid IV(A) <=> KDO2-lipid A. Tetradecanoyl-[acp] + Lauroyl-KDO2-lipid IV(A) <=> KDO2-lipid A + Acyl-carrier protein (R05075, EC 2.3.1.243). Catalysed by lauroyl-Kdo2-lipid IVA myristoyltransferase: VI35_10175.

Pimeloyl-ACP biosynthesis, BioC-BioH pathway, malonyl-ACP => pimeloyl-ACP (module M00572, partly present):
Step 1: Malonyl-[acyl-carrier protein] <=> Malonyl-[acp] methyl ester. S-Adenosyl-L-methionine + Malonyl-[acyl-carrier protein] <=> S-Adenosyl-L-homocysteine + Malonyl-[acp] methyl ester (R09543, EC 2.1.1.197). Catalysed by malonyl-CoA O-methyltransferase: bioC (VI35_06370).
Step 2: Malonyl-[acp] methyl ester <=> 3-Ketoglutaryl-[acp] methyl ester. Malonyl-[acp] methyl ester + Malonyl-[acyl-carrier protein] <=> 3-Ketoglutaryl-[acp] methyl ester + CO2 + Acyl-carrier protein (R10115, EC 2.3.1.179, 2.3.1.41). Catalysed by 3-oxoacyl-[acyl-carrier-protein] synthase I: VI35_09420; 3-oxoacyl-[acyl-carrier-protein] synthase II: fabF.
Step 3: 3-Ketoglutaryl-[acp] methyl ester <=> 3-Hydroxyglutaryl-[acp] methyl ester. 3-Ketoglutaryl-[acp] methyl ester + NADPH + H+ <=> 3-Hydroxyglutaryl-[acp] methyl ester + NADP+ (R10116, EC 1.1.1.100). Catalysed by 3-oxoacyl-[acyl-carrier protein] reductase: fabG.
Step 4: 3-Hydroxyglutaryl-[acp] methyl ester <=> Enoylglutaryl-[acp] methyl ester. 3-Hydroxyglutaryl-[acp] methyl ester <=> Enoylglutaryl-[acp] methyl ester + H2O (R10117, EC 4.2.1.59). Catalysed by 3-hydroxyacyl-[acyl-carrier-protein] dehydratase: fabZ.
Step 5: Enoylglutaryl-[acp] methyl ester <=> Glutaryl-[acp] methyl ester. Reaction R10118.
Step 6: Glutaryl-[acp] methyl ester <=> 3-Ketopimeloyl-[acp] methyl ester. Glutaryl-[acp] methyl ester + Malonyl-[acyl-carrier protein] <=> 3-Ketopimeloyl-[acp] methyl ester + CO2 + Acyl-carrier protein (R10119, EC 2.3.1.179, 2.3.1.41). Catalysed by 3-oxoacyl-[acyl-carrier-protein] synthase I: VI35_09420; 3-oxoacyl-[acyl-carrier-protein] synthase II: fabF.
Step 7: 3-Ketopimeloyl-[acp] methyl ester <=> 3-Hydroxypimeloyl-[acp] methyl ester. 3-Ketopimeloyl-[acp] methyl ester + NADPH + H+ <=> 3-Hydroxypimeloyl-[acp] methyl ester + NADP+ (R10120, EC 1.1.1.100). Catalysed by 3-oxoacyl-[acyl-carrier protein] reductase: fabG.
Step 8: 3-Hydroxypimeloyl-[acp] methyl ester <=> Enoylpimeloyl-[acp] methyl ester. 3-Hydroxypimeloyl-[acp] methyl ester <=> Enoylpimeloyl-[acp] methyl ester + H2O (R10121, EC 4.2.1.59). Catalysed by 3-hydroxyacyl-[acyl-carrier-protein] dehydratase: fabZ.
Step 9: Enoylpimeloyl-[acp] methyl ester <=> Pimeloyl-[acyl-carrier protein] methyl ester. Reaction R10122.
Step 10: Pimeloyl-[acyl-carrier protein] methyl ester <=> Pimeloyl-[acyl-carrier protein]. Pimeloyl-[acyl-carrier protein] methyl ester + H2O <=> Pimeloyl-[acyl-carrier protein] + Methanol (R09725, EC 3.1.1.85). Catalysed by pimeloyl-[acyl-carrier protein] methyl ester esterase: bioH (VI35_19935).

Pentose phosphate pathway (Pentose phosphate cycle) (module M00004, partly present):
Step 1: beta-D-Glucose 6-phosphate <=> D-Glucono-1,5-lactone 6-phosphate. Reaction R02736 or R10907.
Step 2: D-Glucono-1,5-lactone 6-phosphate <=> 6-Phospho-D-gluconate. D-Glucono-1,5-lactone 6-phosphate + H2O <=> 6-Phospho-D-gluconate (R02035, EC 3.1.1.31). Catalysed by 6-phosphogluconolactonase: VI35_14495.
Step 3: 6-Phospho-D-gluconate <=> D-Ribulose 5-phosphate. Reaction R01528 or R10221.
Step 4: D-Ribulose 5-phosphate <=> D-Xylulose 5-phosphate. Reaction R01529 (VI35_05405), as in step 13 of module M00165.
Step 5: From the product of step 3: D-Ribulose 5-phosphate <=> D-Ribose 5-phosphate. Reaction R01056.
Step 6: D-Ribose 5-phosphate + D-Xylulose 5-phosphate <=> Sedoheptulose 7-phosphate + D-Glyceraldehyde 3-phosphate. Reaction R01641 (tkt), as in step 11 of module M00165.
Step 7: Sedoheptulose 7-phosphate + D-Glyceraldehyde 3-phosphate <=> D-Erythrose 4-phosphate + D-Fructose 6-phosphate. Reaction R08575 (tal), as in step 9 of module M00165.
Step 8: D-Erythrose 4-phosphate + D-Xylulose 5-phosphate <=> D-Fructose 6-phosphate + D-Glyceraldehyde 3-phosphate. Reaction R01067 (tkt), as in step 7 of module M00165.
Step 9: D-Fructose 6-phosphate <=> alpha-D-Glucose 6-phosphate. Reaction R13199 (VI35_00385), as in step 2 of module M00001.
Step 10: alpha-D-Glucose 6-phosphate <=> beta-D-Glucose 6-phosphate (R02739, EC 5.1.3.15, 5.3.1.9). Catalysed by glucose-6-phosphate 1-epimerase: VI35_17235; glucose-6-phosphate isomerase: VI35_00385.

Ubiquinone biosynthesis, prokaryotes, chorismate (+ polyprenyl-PP) => ubiquinol (module M00117, partly present):
Step 1: Chorismate <=> 4-Hydroxybenzoate. 4-Hydroxybenzoate + Pyruvate <=> Chorismate (R01302, EC 4.1.3.40). Catalysed by chorismate lyase: VI35_20505.
Step 2: 4-Hydroxybenzoate + all-trans-Polyprenyl diphosphate <=> 4-Hydroxy-3-polyprenylbenzoate. all-trans-Polyprenyl diphosphate + 4-Hydroxybenzoate <=> 4-Hydroxy-3-polyprenylbenzoate + Diphosphate (R05000, EC 2.5.1.39). Catalysed by 4-hydroxybenzoate polyprenyltransferase: ubiA (VI35_20500).
Step 3: 4-Hydroxy-3-polyprenylbenzoate <=> 2-Polyprenylphenol. 2-Polyprenylphenol + CO2 <=> 4-Hydroxy-3-polyprenylbenzoate (R04985, EC 4.1.1.98). Catalysed by 4-hydroxy-3-polyprenylbenzoate decarboxylase: VI35_20915; flavin prenyltransferase: VI35_03605.
Step 4: 2-Polyprenylphenol <=> 2-Polyprenyl-6-hydroxyphenol. 2-Polyprenylphenol + NADPH + H+ + Oxygen <=> 2-Polyprenyl-6-hydroxyphenol + NADP+ + H2O (R08768, EC 1.14.13.240). Catalysed by 2-polyprenylphenol 6-hydroxylase: VI35_12470.
Step 5: 2-Polyprenyl-6-hydroxyphenol <=> 2-Polyprenyl-6-methoxyphenol. Reaction R08769.
Step 6: 2-Polyprenyl-6-methoxyphenol <=> 2-Methoxy-6-all-trans-polyprenyl-1,4-benzoquinol. 2-Polyprenyl-6-methoxyphenol + Oxygen <=> 2-Methoxy-6-all-trans-polyprenyl-1,4-benzoquinol + H2O (R12658, EC 1.14.13.-). Catalysed by 2-octaprenyl-6-methoxyphenol hydroxylase: VI35_12475.
Step 7: 2-Methoxy-6-all-trans-polyprenyl-1,4-benzoquinol <=> 5-Methoxy-2-methyl-3-(all-trans-polyprenyl)benzene-1,4-diol. S-Adenosyl-L-methionine + 2-Methoxy-6-all-trans-polyprenyl-1,4-benzoquinol <=> S-Adenosyl-L-homocysteine + 5-Methoxy-2-methyl-3-(all-trans-polyprenyl)benzene-1,4-diol (R09737, EC 2.1.1.201). Catalysed by demethylmenaquinone methyltransferase / 2-methoxy-6-polyprenyl-1,4-benzoquinol methylase: VI35_21000.
Step 8: 5-Methoxy-2-methyl-3-(all-trans-polyprenyl)benzene-1,4-diol <=> 3-Demethylubiquinol. 5-Methoxy-2-methyl-3-(all-trans-polyprenyl)benzene-1,4-diol + Reduced acceptor + Oxygen <=> 3-Demethylubiquinol + Acceptor + H2O (R12067, EC 1.14.99.60). Catalysed by 3-demethoxyubiquinol 3-hydroxylase: ubiF (VI35_05130).
Step 9: 3-Demethylubiquinol <=> Ubiquinol. Reaction R12657.

C5 isoprenoid biosynthesis, non-mevalonate pathway (module M00096, partly present):
Step 1: D-Glyceraldehyde 3-phosphate + Pyruvate <=> 1-Deoxy-D-xylulose 5-phosphate. Pyruvate + D-Glyceraldehyde 3-phosphate <=> 1-Deoxy-D-xylulose 5-phosphate + CO2 (R05636, EC 2.2.1.7). Catalysed by 1-deoxy-D-xylulose-5-phosphate synthase: VI35_04800.
Step 2: 1-Deoxy-D-xylulose 5-phosphate <=> 2-C-Methyl-D-erythritol 4-phosphate. Reaction R05688.
Step 3: 2-C-Methyl-D-erythritol 4-phosphate <=> 4-(Cytidine 5'-diphospho)-2-C-methyl-D-erythritol. 2-C-Methyl-D-erythritol 4-phosphate + CTP <=> 4-(Cytidine 5'-diphospho)-2-C-methyl-D-erythritol + Diphosphate (R05633, EC 2.7.7.60). Catalysed by 2-C-methyl-D-erythritol 4-phosphate cytidylyltransferase: VI35_03360.
Step 4: 4-(Cytidine 5'-diphospho)-2-C-methyl-D-erythritol <=> 2-Phospho-4-(cytidine 5'-diphospho)-2-C-methyl-D-erythritol. 4-(Cytidine 5'-diphospho)-2-C-methyl-D-erythritol + ATP <=> 2-Phospho-4-(cytidine 5'-diphospho)-2-C-methyl-D-erythritol + ADP (R05634, EC 2.7.1.148). Catalysed by 4-diphosphocytidyl-2-C-methyl-D-erythritol kinase: VI35_05565.
Step 5: 2-Phospho-4-(cytidine 5'-diphospho)-2-C-methyl-D-erythritol <=> 2-C-Methyl-D-erythritol 2,4-cyclodiphosphate. 2-Phospho-4-(cytidine 5'-diphospho)-2-C-methyl-D-erythritol <=> 2-C-Methyl-D-erythritol 2,4-cyclodiphosphate + CMP (R05637, EC 4.6.1.12). Catalysed by 2-C-methyl-D-erythritol 2,4-cyclodiphosphate synthase: VI35_03365.
Step 6: 2-C-Methyl-D-erythritol 2,4-cyclodiphosphate <=> 1-Hydroxy-2-methyl-2-butenyl 4-diphosphate. 2-C-Methyl-D-erythritol 2,4-cyclodiphosphate + 2 Reduced ferredoxin <=> 1-Hydroxy-2-methyl-2-butenyl 4-diphosphate + H2O + 2 Oxidized ferredoxin (R08689, EC 1.17.7.1). Catalysed by (E)-4-hydroxy-3-methylbut-2-enyl-diphosphate synthase: VI35_12290. Alternatively: 1-Hydroxy-2-methyl-2-butenyl 4-diphosphate + H2O + Oxidized flavodoxin <=> 2-C-Methyl-D-erythritol 2,4-cyclodiphosphate + Reduced flavodoxin (R10859, EC 1.17.7.3). Catalysed by (E)-4-hydroxy-3-methylbut-2-enyl-diphosphate synthase: VI35_12290.
Step 7: 1-Hydroxy-2-methyl-2-butenyl 4-diphosphate <=> Isopentenyl diphosphate. 1-Hydroxy-2-methyl-2-butenyl 4-diphosphate + 2 Reduced ferredoxin + 2 H+ <=> Isopentenyl diphosphate + 2 Oxidized ferredoxin + H2O (R05884, EC 1.17.7.4). Catalysed by 4-hydroxy-3-methylbut-2-en-1-yl diphosphate reductase: VI35_17850.
Step 8: Isopentenyl diphosphate <=> Dimethylallyl diphosphate. Reaction R01123.

PreQ1 biosynthesis, GTP => 7-Aminomethyl-7-deazaguanine (module M00988, partly present):
Step 1: GTP <=> Formamidopyrimidine nucleoside triphosphate. Reaction R00428 (VI35_06905), as in step 1 of module M00126.
Step 2: Formamidopyrimidine nucleoside triphosphate <=> 2,5-Diaminopyrimidine nucleoside triphosphate. Reaction R05046 (VI35_06905), as in step 2 of module M00126.
Step 3: 2,5-Diaminopyrimidine nucleoside triphosphate <=> 2,5-Diamino-6-(5'-triphosphoryl-3',4'-trihydroxy-2'-oxopentyl)-amino-4-oxopyrimidine. Reaction R05048 (VI35_06905), as in step 3 of module M00126.
Step 4: 2,5-Diamino-6-(5'-triphosphoryl-3',4'-trihydroxy-2'-oxopentyl)-amino-4-oxopyrimidine <=> 7,8-Dihydroneopterin 3'-triphosphate. Reaction R04639 (VI35_06905), as in step 4 of module M00126.
Step 5: 7,8-Dihydroneopterin 3'-triphosphate <=> 6-Carboxy-5,6,7,8-tetrahydropterin. Reaction R09959.
Step 6: 6-Carboxy-5,6,7,8-tetrahydropterin <=> 7-Carboxy-7-carbaguanine. 6-Carboxy-5,6,7,8-tetrahydropterin <=> 7-Carboxy-7-carbaguanine + Ammonia (R10002, EC 4.3.99.3). Catalysed by 7-carboxy-7-deazaguanine synthase: VI35_12010.
Step 7: 7-Carboxy-7-carbaguanine <=> 7-Cyano-7-carbaguanine. 2 ATP + Ammonia + 7-Carboxy-7-carbaguanine <=> 2 AMP + 2 Diphosphate + 7-Cyano-7-carbaguanine (R09978, EC 6.3.4.20). Catalysed by 7-cyano-7-deazaguanine synthase: VI35_12015.
Step 8: 7-Cyano-7-carbaguanine <=> 7-Aminomethyl-7-carbaguanine. 7-Aminomethyl-7-carbaguanine + 2 NADP+ <=> 7-Cyano-7-carbaguanine + 2 NADPH + 2 H+ (R07605, EC 1.7.1.13). Catalysed by 7-cyano-7-deazaguanine reductase: VI35_15630.

Formaldehyde assimilation, serine pathway (module M00346, partly present):
Step 1: Glycine <=> L-Serine. 5,10-Methylenetetrahydrofolate + Glycine + H2O <=> Tetrahydrofolate + L-Serine (R00945, EC 2.1.2.1). Catalysed by glycine hydroxymethyltransferase: glyA (VI35_04730).
Step 2: L-Serine <=> Hydroxypyruvate. Reaction R00588.
Step 3: Hydroxypyruvate <=> D-Glycerate. D-Glycerate + NAD+ <=> Hydroxypyruvate + NADH + H+ (R01388, EC 1.1.1.29). Catalysed by glycerate dehydrogenase: VI35_05175.
Step 4: D-Glycerate <=> 2-Phospho-D-glycerate. D-Glycerate + ATP <=> 2-Phospho-D-glycerate + ADP (R08572, EC 2.7.1.165). Catalysed by glycerate 2-kinase: VI35_18080.
Step 5: 2-Phospho-D-glycerate <=> Phosphoenolpyruvate. Reaction R00658 (VI35_03350), as in step 9 of module M00001.
Step 6: Phosphoenolpyruvate <=> Oxaloacetate. Reaction R00345 (VI35_03010), as in step 1 of module M00168.
Step 7: Oxaloacetate <=> (S)-Malate. Reaction R00342 (VI35_17990), as in step 2 of module M00168.
Step 8: (S)-Malate <=> L-Malyl-CoA. Reaction R01256.
Step 9: L-Malyl-CoA <=> Glyoxylate. Reaction R00473.
Step 10: Glyoxylate <=> Glycine. Reaction R00588.

De novo pyrimidine biosynthesis, glutamine (+ PRPP) => UMP (module M00051, partly present):
Step 1: L-Glutamine <=> Carbamoyl phosphate. 2 ATP + L-Glutamine + HCO3- + H2O <=> 2 ADP + Orthophosphate + L-Glutamate + Carbamoyl phosphate (R00575, EC 6.3.5.5). Catalysed by carbamoyl-phosphate synthase small subunit: VI35_13115.
Step 2: Carbamoyl phosphate <=> N-Carbamoyl-L-aspartate. Carbamoyl phosphate + L-Aspartate <=> Orthophosphate + N-Carbamoyl-L-aspartate (R01397, EC 2.1.3.2). Catalysed by aspartate carbamoyltransferase catalytic subunit: VI35_01035.
Step 3: N-Carbamoyl-L-aspartate <=> (S)-Dihydroorotate. (S)-Dihydroorotate + H2O <=> N-Carbamoyl-L-aspartate (R01993, EC 3.5.2.3). Catalysed by dihydroorotase: VI35_01870, VI35_07710.
Step 4: (S)-Dihydroorotate <=> Orotate. (S)-Dihydroorotate + Quinone <=> Orotate + Hydroquinone (R01868, EC 1.3.5.2). Catalysed by dihydroorotate dehydrogenase: VI35_10925.
Step 5: Orotate + 5-Phospho-alpha-D-ribose 1-diphosphate <=> Orotidine 5'-phosphate. Orotidine 5'-phosphate + Diphosphate <=> Orotate + 5-Phospho-alpha-D-ribose 1-diphosphate (R01870, EC 2.4.2.10). Catalysed by orotate phosphoribosyltransferase: VI35_00515.
Step 6: Orotidine 5'-phosphate <=> UMP. Orotidine 5'-phosphate <=> UMP + CO2 (R00965, EC 4.1.1.23). Catalysed by orotidine-5'-phosphate decarboxylase: VI35_12030.

Menaquinone biosynthesis, chorismate (+ polyprenyl-PP) => menaquinol (module M00116, partly present):
Step 1: Chorismate <=> Isochorismate (R01717, EC 5.4.4.2). Catalysed by isochorismate synthase: VI35_08675.
Step 2: Isochorismate <=> 2-Succinyl-5-enolpyruvyl-6-hydroxy-3-cyclohexene-1-carboxylate. Reaction R08165.
Step 3: 2-Succinyl-5-enolpyruvyl-6-hydroxy-3-cyclohexene-1-carboxylate <=> (1R,6R)-6-Hydroxy-2-succinylcyclohexa-2,4-diene-1-carboxylate. 2-Succinyl-5-enolpyruvyl-6-hydroxy-3-cyclohexene-1-carboxylate <=> (1R,6R)-6-Hydroxy-2-succinylcyclohexa-2,4-diene-1-carboxylate + Pyruvate (R08166, EC 4.2.99.20). Catalysed by 2-succinyl-6-hydroxy-2,4-cyclohexadiene-1-carboxylate synthase: menH (VI35_18870).
Step 4: (1R,6R)-6-Hydroxy-2-succinylcyclohexa-2,4-diene-1-carboxylate <=> 2-Succinylbenzoate. Reaction R04031.
Step 5: 2-Succinylbenzoate <=> 2-Succinylbenzoyl-CoA. Reaction R04030.
Step 6: 2-Succinylbenzoyl-CoA <=> 1,4-Dihydroxy-2-naphthoyl-CoA. 2-Succinylbenzoyl-CoA <=> 1,4-Dihydroxy-2-naphthoyl-CoA + H2O (R07263, EC 4.1.3.36). Catalysed by naphthoate synthase: VI35_18875.
Step 7: 1,4-Dihydroxy-2-naphthoyl-CoA <=> 1,4-Dihydroxy-2-naphthoate. 1,4-Dihydroxy-2-naphthoyl-CoA + H2O <=> 1,4-Dihydroxy-2-naphthoate + CoA (R07262, EC 3.1.2.28). Catalysed by 1,4-dihydroxy-2-naphthoyl-CoA hydrolase: VI35_12620.
Step 8: 1,4-Dihydroxy-2-naphthoate + all-trans-Polyprenyl diphosphate <=> Demethylmenaquinol. all-trans-Polyprenyl diphosphate + 1,4-Dihydroxy-2-naphthoate <=> Demethylmenaquinol + Diphosphate + CO2 (R10757, EC 2.5.1.74). Catalysed by 1,4-dihydroxy-2-naphthoate polyprenyltransferase: VI35_18855.
Step 9: Demethylmenaquinol <=> Menaquinol. Demethylmenaquinol + S-Adenosyl-L-methionine <=> Menaquinol + S-Adenosyl-L-homocysteine (R09736, EC 2.1.1.163). Catalysed by demethylmenaquinone methyltransferase / 2-methoxy-6-polyprenyl-1,4-benzoquinol methylase: VI35_21000.

Ubiquinone biosynthesis, O2-independent, prokaryotes, chorismate (+ polyprenyl-PP) => ubiquinol (module M00989, partly present):
Step 1: Chorismate <=> 4-Hydroxybenzoate. Reaction R01302 (VI35_20505), as in step 1 of module M00117.
Step 2: 4-Hydroxybenzoate + all-trans-Polyprenyl diphosphate <=> 4-Hydroxy-3-polyprenylbenzoate. Reaction R05000 (ubiA), as in step 2 of module M00117.
Step 3: 4-Hydroxy-3-polyprenylbenzoate <=> 2-Polyprenylphenol. Reaction R04985 (VI35_20915, VI35_03605), as in step 3 of module M00117.
Step 4: 2-Polyprenylphenol <=> 2-Polyprenyl-6-hydroxyphenol. 2-Polyprenylphenol + Prephenate + Acceptor <=> 2-Polyprenyl-6-hydroxyphenol + Phenylpyruvate + CO2 + Reduced acceptor (R13439, EC 1.97.1.15). Catalysed by 2-(all-trans-polyprenyl)phenol 6-hydroxylase (prephenate) UbiU: VI35_12370; 2-(all-trans-polyprenyl)phenol 6-hydroxylase (prephenate) UbiV: VI35_12375.
Step 5: 2-Polyprenyl-6-hydroxyphenol <=> 2-Polyprenyl-6-methoxyphenol. Reaction R08769.
Step 6: 2-Polyprenyl-6-methoxyphenol <=> 2-Methoxy-6-all-trans-polyprenyl-1,4-benzoquinol. 2-Polyprenyl-6-methoxyphenol + Prephenate + Acceptor <=> 2-Methoxy-6-all-trans-polyprenyl-1,4-benzoquinol + Phenylpyruvate + CO2 + Reduced acceptor (R13440, EC 1.97.1.15). Catalysed by 2-(all-trans-polyprenyl)phenol 6-hydroxylase (prephenate) UbiU: VI35_12370; 2-(all-trans-polyprenyl)phenol 6-hydroxylase (prephenate) UbiV: VI35_12375.
Step 7: 2-Methoxy-6-all-trans-polyprenyl-1,4-benzoquinol <=> 5-Methoxy-2-methyl-3-(all-trans-polyprenyl)benzene-1,4-diol. Reaction R09737 (VI35_21000), as in step 7 of module M00117.
Step 8: 5-Methoxy-2-methyl-3-(all-trans-polyprenyl)benzene-1,4-diol <=> 3-Demethylubiquinol. 5-Methoxy-2-methyl-3-(all-trans-polyprenyl)benzene-1,4-diol + Prephenate + Acceptor <=> 3-Demethylubiquinol + Phenylpyruvate + CO2 + Reduced acceptor (R13441, EC 1.97.1.15). Catalysed by 2-(all-trans-polyprenyl)phenol 6-hydroxylase (prephenate) UbiU: VI35_12370; 2-(all-trans-polyprenyl)phenol 6-hydroxylase (prephenate) UbiV: VI35_12375.
Step 9: 3-Demethylubiquinol <=> Ubiquinol. Reaction R12657.

Methylcitrate cycle (module M00982, partly present):
Step 1: Oxaloacetate + Propanoyl-CoA <=> 2-Methylcitrate. 2-Methylcitrate + CoA <=> Propanoyl-CoA + Oxaloacetate + H2O (R00931, EC 2.3.3.5). Catalysed by 2-methylcitrate synthase: VI35_12730.
Step 2: 2-Methylcitrate <=> 2-Methyl-trans-aconitate. Reaction R11263.
Step 3: 2-Methyl-trans-aconitate <=> (Z)-But-2-ene-1,2,3-tricarboxylate. Reaction R11264.
Step 4: (Z)-But-2-ene-1,2,3-tricarboxylate <=> (2S,3R)-3-Hydroxybutane-1,2,3-tricarboxylate. (2S,3R)-3-Hydroxybutane-1,2,3-tricarboxylate <=> (Z)-But-2-ene-1,2,3-tricarboxylate + H2O (R04425, EC 4.2.1.99). Catalysed by aconitate hydratase 2 / 2-methylisocitrate dehydratase: acnB.
Step 5: (2S,3R)-3-Hydroxybutane-1,2,3-tricarboxylate <=> Succinate. (2S,3R)-3-Hydroxybutane-1,2,3-tricarboxylate <=> Pyruvate + Succinate (R00409, EC 4.1.3.30). Catalysed by isocitrate/methylisocitrate lyase: VI35_13525; methylisocitrate lyase: VI35_12725.
Step 6: Succinate <=> Fumarate. Reaction R02164 (VI35_09450, VI35_09440, sdhD, VI35_05295, VI35_05290, VI35_05285, VI35_05280), as in step 8 of module M00009.
Step 7: Fumarate <=> (S)-Malate. Reaction R01082 (fumC), as in step 9 of module M00009.
Step 8: (S)-Malate <=> Oxaloacetate. Reaction R00342 (VI35_17990), as in step 2 of module M00168.

Thiamine biosynthesis, prokaryotes, AIR (+ DXP/tyrosine) => TMP/TPP (module M00127, partly present):
Step 1: Sulfur-carrier protein <=> Adenylyl-[sulfur-carrier protein]. Reaction R07459.
Step 2: Adenylyl-[sulfur-carrier protein] <=> Thiocarboxy-[sulfur-carrier protein]. [Enzyme]-S-sulfanylcysteine + Adenylyl-[sulfur-carrier protein] + Reduced acceptor <=> AMP + Thiocarboxy-[sulfur-carrier protein] + [Enzyme]-cysteine + Acceptor (R07461, EC 2.8.1.4). Catalysed by tRNA uracil 4-sulfurtransferase: VI35_07390.
Step 3: New starting compound: L-Tyrosine <=> Iminoglycine. Reaction R10246.
